# Degradation of aromatic compounds - Thermodesulfovibrio yellowstonii
KEGG pathway tye01220
Organism: Thermodesulfovibrio yellowstonii (Prokaryotes > Bacteria > Nitrospirota > Thermodesulfovibrio)
Projected from a reference pathway through KEGG orthologs, so not all of it need apply to this organism.
Class: Pathway map

Reactions
  Phenol => 4-Hydroxybenzoate. 4-Hydroxybenzoate <=> Phenol + CO2 (R01238, EC 4.1.1.61). Catalysed by flavin prenyltransferase: THEYE_A0981.
  1-Hydroxymethylnaphthalene => 1-Naphthaldehyde. 1-Hydroxymethylnaphthalene + NAD+ <=> 1-Naphthaldehyde + NADH + H+ (R06917, EC 1.1.1.1). Catalysed by alcohol dehydrogenase, propanol-preferring: THEYE_A0694.
  (2-Naphthyl)methanol => 2-Naphthaldehyde. (2-Naphthyl)methanol + NAD+ <=> 2-Naphthaldehyde + NADH + H+ (R06927, EC 1.1.1.1). Catalysed by alcohol dehydrogenase, propanol-preferring: THEYE_A0694.
